AGORA2 Escherichia coli KTE85: Ubiquinone and other terpenoid-quinone biosynthesis
Organism: Escherichia coli KTE85
28 reactions and 18 genes.

1. oxidoreductase (2OMMBOX), EC 1.14.13.-
   2-Octaprenyl-3-methyl-6-methoxy-1,4-benzoquinone + NADPH + O2 -> H2O + NADP+ + 2-Octaprenyl-3-methyl-5-hydroxy-6-methoxy-1,4-benzoquinone  (cytosol)
   Genes: 1169364.3.691_16.peg
   MetaNetX MNXR60025

2. 3-demethylubiquinone-9 3-o-methyltransferase (DMQMT2), EC 2.1.1.64
   S-Adenosyl-L-methionine + 2-Octaprenyl-3-methyl-5-hydroxy-6-methoxy-1,4-benzoquinone <-> S-Adenosyl-L-homocysteine + Ubiquinone-8  (cytosol)
   Genes: 1169364.3.2376_11.peg or 1169364.3.2376_11.peg or 1169364.3.4787_11.peg or 1169364.3.4787_11.peg
   MetaNetX MNXR85363

3. S-adenosylmethione,2-demthylmenaquinone methyltransferase (menaquinone 7) (AMMQT72)
   S-Adenosyl-L-homocysteine + Menaquinol 7 + NADP+ -> 2-Demethylmenaquinone 7 + S-Adenosyl-L-methionine + NADPH  (cytosol)
   MetaNetX MNXR93929

4. 1,4-dihydroxy-2-naphthoate polyprenyltransferase (DHNAOT7), EC 2.5.1.74
   2-Demethylmenaquinone 7 + CO2 + NADH + Diphosphate -> 1,4-Dihydroxy-2-naphthoate + all-trans-Heptaprenyl diphosphate + NAD+  (cytosol)
   MetaNetX MNXR79883

5. 1,4-dihydroxy-2-naphthoate octaprenyltransferase (DHNAOT)
   1,4-Dihydroxy-2-naphthoate + all-trans-Octaprenyl diphosphate -> 2-Demethylmenaquinone 8 + CO2 + H+ + Diphosphate  (cytosol)
   Genes: 1169364.3.4278.peg

6. S-adenosylmethione:2-demthylmenaquinone methyltransferase (menaquinone 8) (AMMQT8r)
   2-Demethylmenaquinone 8 + S-Adenosyl-L-methionine <-> S-Adenosyl-L-homocysteine + H+ + Menaquinone 8  (cytosol)
   Genes: 1169364.3.4131.peg
   MetaNetX MNXR68360

7. 1,4-dihydroxy-2-naphthoate octaprenyltransferase (DHNAOT4), EC 2.5.1.74
   1,4-Dihydroxy-2-naphthoate + H+ + all-trans-Octaprenyl diphosphate -> 2-Demethylmenaquinol 8 + CO2 + Diphosphate  (cytosol)
   MetaNetX MNXR55224

8. S-adenosylmethione:2-demthylmenaquinole methyltransferase (menaquinone 8) (AMMQLT8), EC 2.1.1.163
   2-Demethylmenaquinol 8 + S-Adenosyl-L-methionine -> S-Adenosyl-L-homocysteine + H+ + Menaquinol 8  (cytosol)
   MetaNetX MNXR710

9. 3-Dimethylubiquinonol 3-methyltransferase (DMQMT), EC 2.1.1.64
   2-Octaprenyl-3-methyl-5-hydroxy-6-methoxy-1,4-benzoquinol + S-Adenosyl-L-methionine -> S-Adenosyl-L-homocysteine + H+ + Ubiquinol-8  (cytosol)
   MetaNetX MNXR1632

10. 2-octaprenyl-6-hydroxyphenol methylase (OHPHM), EC 2.1.1.222, 2.1.1.64
   2-Octaprenyl-6-hydroxyphenol + S-Adenosyl-L-methionine -> 2-Octaprenyl-6-methoxyphenol + S-Adenosyl-L-homocysteine + H+  (cytosol)
   Genes: 1169364.3.2376_11.peg or 1169364.3.2376_11.peg or 1169364.3.4787_11.peg or 1169364.3.4787_11.peg
   MetaNetX MNXR3953

11. 2-octaprenyl-6-methoxyphenol hydroxylase (2OMPHH), EC 1.14.13.-
   2-Octaprenyl-6-methoxyphenol + O2 -> 2-Octaprenyl-6-methoxy-1,4-benzoquinone + H2O  (cytosol)
   Genes: 1169364.3.3074.peg
   MetaNetX MNXR80794

12. 2-octaprenyl-6-methoxyphenol hydroxylase (anaerobic) (OMPHHX3), EC 1.14.13.-
   2-Octaprenyl-6-methoxyphenol + 2 ATP + 3 H2O + NAD+ -> 2-Octaprenyl-6-methoxy-1,4-benzoquinol + 2 ADP + 3 H+ + NADH + 2 phosphate  (cytosol)

13. 2-Octaprenyl-6-methoxy-benzoquinol methylase (OMBZLM), EC 2.1.1.201
   2-Octaprenyl-6-methoxy-1,4-benzoquinol + S-Adenosyl-L-methionine -> 2-Octaprenyl-3-methyl-6-methoxy- 1,4-benzoquinol + S-Adenosyl-L-homocysteine + H+  (cytosol)
   MetaNetX MNXR69584

14. 2-Octaprenyl-3-methyl-6-methoxy-1,4-benzoquinol hydroxylase (anaerobic) (OMMBLHX3), EC 1.14.13.-
   2-Octaprenyl-3-methyl-6-methoxy- 1,4-benzoquinol + 2 ATP + 3 H2O + NAD+ -> 2-Octaprenyl-3-methyl-5-hydroxy-6-methoxy-1,4-benzoquinol + 2 ADP + 3 H+ + NADH + 2 phosphate  (cytosol)
   MetaNetX MNXR69587

15. Chorismate pyruvate lyase (CHRPL), EC 4.1.3.40
   chorismate -> 4-hydroxybenzoate + Pyruvate  (cytosol)
   Genes: 1169364.3.4395_1.peg
   MetaNetX MNXR1161

16. Hydroxybenzoate octaprenyltransferase (HBZOPT), EC 2.5.1.39
   4-hydroxybenzoate + all-trans-Octaprenyl diphosphate -> 3-Octaprenyl-4-hydroxybenzoate + Diphosphate  (cytosol)
   Genes: 1169364.3.4396_4.peg
   MetaNetX MNXR55621

17. Octaprenyl-hydroxybenzoate decarboxylase (OPHBDC), EC 4.1.1.-
   3-Octaprenyl-4-hydroxybenzoate + H+ -> 2-Octaprenylphenol + CO2  (cytosol)
   Genes: 1169364.3.4139_6.peg
   MetaNetX MNXR3978

18. R04987 (NOPHMO), EC 1.14.13.-
   2-Octaprenylphenol + H+ + NADPH + O2 -> 2-Octaprenyl-6-hydroxyphenol + H2O + NADP+  (cytosol)
   Genes: 1169364.3.3073.peg
   MetaNetX MNXR15867

19. 2-Octaprenylphenol hydroxylase (anaerobic) (OPHHX3)
   2-Octaprenylphenol + 2 ATP + 3 H2O + NAD+ -> 2-Octaprenyl-6-hydroxyphenol + 2 ADP + 3 H+ + NADH + 2 phosphate  (cytosol)
   MetaNetX MNXR3981

20. 2 succinyl 6 hydroxy 2 4 cyclohexadiene 1 carboxylate synthase (2S6HCC), EC 4.2.99.20, 2.2.1.9
   2-Oxoglutarate + H+ + Isochorismate <-> 2-Succinyl-6-hydroxy-2,4-cyclohexadiene-1-carboxylate + CO2 + Pyruvate  (cytosol)
   MetaNetX MNXR27537

21. O-succinylbenzoate-CoA synthase (SUCBZS), EC 4.2.1.-
   2-Succinyl-6-hydroxy-2,4-cyclohexadiene-1-carboxylate -> H2O + o-Succinylbenzoate  (cytosol)
   Genes: 1169364.3.2409.peg
   MetaNetX MNXR4945

22. o-succinylbenzoate-CoA ligase (SUCBZL), EC 6.2.1.26
   ATP + CoA + o-Succinylbenzoate -> AMP + Diphosphate + O-Succinylbenzoyl-CoA  (cytosol)
   Genes: 1169364.3.2408.peg
   MetaNetX MNXR4944

23. 1,4-dihydroxy-2-naphthoyl-CoA synthase (DHNAS)
   H+ + O-Succinylbenzoyl-CoA -> 1,4-Dihydroxy-2-naphthoyl-CoA + H2O  (cytosol)
   Genes: WGO_RS11950

24. 1,4-dihydroxy-2-naphthoyl-CoA hydrolase (NCOAH)
   1,4-Dihydroxy-2-naphthoyl-CoA + H2O -> CoA + 1,4-Dihydroxy-2-naphthoate + H+  (cytosol)
   Genes: 1169364.3.1718.peg

25. naphthoate synthase (NPHS), EC 4.1.3.36
   O-Succinylbenzoyl-CoA -> CoA + 1,4-Dihydroxy-2-naphthoate  (cytosol)
   Genes: 1169364.3.2410.peg
   MetaNetX MNXR3857

26. isochorismate synthase (ICHORS), EC 5.4.99.6
   chorismate <-> Isochorismate  (cytosol)
   Genes: 1169364.3.2413.peg
   MetaNetX MNXR3070

27. 2-succinyl-5-enolpyruvyl-6-hydroxy-3-cyclohexene-1-carboxylic-acid synthase (SEPHCHS), EC 2.2.1.9
   2-Oxoglutarate + H+ + Isochorismate -> 2-Succinyl-5-enolpyruvyl-6-hydroxy-3-cyclohexene-1-carboxylate + CO2  (cytosol)
   Genes: 1169364.3.2412.peg
   MetaNetX MNXR57284

28. 2-succinyl-6-hydroxy-2,4-cyclohexadiene-1-carboxylate synthase (SHCHCS3), EC 4.2.99.20
   2-Succinyl-5-enolpyruvyl-6-hydroxy-3-cyclohexene-1-carboxylate -> 2-Succinyl-6-hydroxy-2,4-cyclohexadiene-1-carboxylate + Pyruvate  (cytosol)
   Genes: 1169364.3.2411.peg
   MetaNetX MNXR57288

Genes: 1169364.3.691_16.peg, 1169364.3.3074.peg, 1169364.3.4131.peg, 1169364.3.4395_1.peg, 1169364.3.4278.peg, WGO_RS11950, 1169364.3.2376_11.peg, 1169364.3.4787_11.peg, 1169364.3.4396_4.peg, 1169364.3.2413.peg, 1169364.3.1718.peg, 1169364.3.3073.peg, 1169364.3.2410.peg, 1169364.3.4139_6.peg, 1169364.3.2412.peg, 1169364.3.2411.peg, 1169364.3.2408.peg, 1169364.3.2409.peg